# Metabolic pathways - Escherichia coli O83:H1 NRG 857C (AIEC) (part 8 of 10)
KEGG pathway eln01100
Organism: Escherichia coli O83:H1 NRG 857C (AIEC) (Prokaryotes > Bacteria > Enterobacteria > Escherichia)
The steps and any description are KEGG's general ones. This genome's genes are matched to them by orthology.

Further reactions:
- alpha-D-Glucose 6-phosphate <=> alpha-D-Glucose. Protein N(pi)-phospho-L-histidine + D-Glucose <=> Protein histidine + alpha-D-Glucose 6-phosphate (R02738, EC 2.7.1.199). Catalysed by sugar PTS system EIIA component: NRG857_12120; glucose PTS system EIICB or EIICBA component: NRG857_05310; maltose/glucose PTS system EIICB component: NRG857_08120, NRG857_13905; glucose PTS system EIICBA or EIICB component: NRG857_19040.
- CTP <=> CMP. CTP + H2O <=> CMP + Diphosphate (R00515, EC 3.6.1.65, 3.6.1.9, 3.6.1.-). Catalysed by nucleoside triphosphate diphosphatase: mazG; nucleoside triphosphate pyrophosphatase: NRG857_16070; (d)CTP diphosphatase: NRG857_08815.
- CMP <=> Cytosine. CMP + H2O <=> Cytosine + D-Ribose 5-phosphate (R00510, EC 3.2.2.10). Catalysed by pyrimidine/purine-5'-nucleotide nucleosidase: NRG857_13690.
- CMP <=> Cytidine. CMP + H2O <=> Cytidine + Orthophosphate (R00511, EC 3.1.3.5, 3.1.3.-). Catalysed by 5'-nucleotidase: NRG857_03000; 5'/3'-nucleotidase: surE; pyrimidine 5'-nucleotidase: NRG857_22110; 5'-nucleotidase / UDP-sugar diphosphatase: ushA.
- Cytidine <=> Uridine. Cytidine + H2O <=> Uridine + Ammonia (R01878, EC 3.5.4.5). Catalysed by cytidine deaminase: NRG857_10870.
- Uridine <=> Uracil. Uridine + H2O <=> Uracil + D-Ribose (R01080, EC 3.2.2.8). Catalysed by pyrimidine-specific ribonucleoside hydrolase: rihA (NRG857_02935); ribosylpyrimidine nucleosidase: rihB (NRG857_10975); non-specific riboncleoside hydrolase: NRG857_00145.
- Uracil <=> Cytosine. Cytosine + H2O <=> Uracil + Ammonia (R00974, EC 3.5.4.1). Catalysed by cytosine/creatinine deaminase: NRG857_01650.
- Uracil <=> Pseudouridine 5'-phosphate. Uracil + D-Ribose 5-phosphate <=> Pseudouridine 5'-phosphate + H2O (R01055, EC 4.2.1.70). Catalysed by pseudouridylate synthase: NRG857_10990.
- Cytidine <=> Cytosine. Cytidine + H2O <=> Cytosine + D-Ribose (R02137, EC 3.2.2.8). Catalysed by pyrimidine-specific ribonucleoside hydrolase: rihA; ribosylpyrimidine nucleosidase: rihB; non-specific riboncleoside hydrolase: NRG857_00145.
- Cytidine <=> Cytosine. Cytidine + Orthophosphate <=> Cytosine + alpha-D-Ribose 1-phosphate (R02296, EC 2.4.2.2). Catalysed by purine/pyrimidine-nucleoside phosphorylase: NRG857_01825.
- CMP <=> Cytidine. ATP + Cytidine <=> ADP + CMP (R00513, EC 2.7.1.48). Catalysed by uridine kinase: NRG857_10505.
- CMP <=> Cytidine. UTP + Cytidine <=> UDP + CMP (R00516). Catalysed by uridine kinase: NRG857_10505.
- CMP <=> Cytidine. GTP + Cytidine <=> GDP + CMP (R00517, EC 2.7.1.48). Catalysed by uridine kinase: NRG857_10505.
- CMP <=> Cytidine. dATP + Cytidine <=> dADP + CMP (R01548). Catalysed by uridine kinase: NRG857_10505.
- CMP <=> Cytidine. dGTP + Cytidine <=> dGDP + CMP (R02091). Catalysed by uridine kinase: NRG857_10505.
- CMP <=> Cytidine. dCTP + Cytidine <=> dCDP + CMP (R02371). Catalysed by uridine kinase: NRG857_10505.
- CMP <=> Cytidine. dUTP + Cytidine <=> dUDP + CMP (R02372). Catalysed by uridine kinase: NRG857_10505.
- CDP <=> CMP. ATP + CMP <=> ADP + CDP (R00512, EC 2.7.4.25). Catalysed by CMP/dCMP kinase: cmk (NRG857_04145).
- dCTP <=> dCMP. dCTP + H2O <=> dCMP + Diphosphate (R01668, EC 3.6.1.65). Catalysed by (d)CTP diphosphatase: NRG857_08815.
- dCTP <=> dUTP. dCTP + H2O <=> dUTP + Ammonia (R02325, EC 3.5.4.13). Catalysed by dCTP deaminase: dcd (NRG857_10500).
- dUDP <=> dUMP. ATP + dUMP <=> ADP + dUDP (R02098, EC 2.7.4.9). Catalysed by dTMP kinase: tmk.
- dUTP <=> UTP. UTP + Formate <=> dUTP + CO2 + H2O (R11635, EC 1.1.98.6). Catalysed by ribonucleoside-triphosphate reductase (formate): NRG857_21555.
- CTP <=> dCTP. CTP + Formate <=> dCTP + CO2 + H2O (R11636, EC 1.1.98.6). Catalysed by ribonucleoside-triphosphate reductase (formate): NRG857_21555.
- L-Serine <=> D-Serine (R00589, EC 5.1.1.10). Catalysed by amino-acid racemase: NRG857_14030.
- D-Serine <=> Pyruvate. D-Serine <=> Pyruvate + Ammonia (R00221, EC 4.3.1.18). Catalysed by D-serine dehydratase: NRG857_11890.
- L-Serine <=> Dehydroalanine. L-Serine <=> Dehydroalanine + H2O (R00590, EC 4.3.1.17). Catalysed by L-serine dehydratase: NRG857_09070, NRG857_13700, NRG857_15475.
- L-Serine <=> 5,10-Methylenetetrahydromethanopterin. L-Serine + 5,6,7,8-Tetrahydromethanopterin <=> 5,10-Methylenetetrahydromethanopterin + Glycine + H2O (R09099, EC 2.1.2.1). Catalysed by glycine hydroxymethyltransferase: glyA.
- D-Glycerate <=> 2-Hydroxy-3-oxopropanoate. D-Glycerate + NAD+ <=> 2-Hydroxy-3-oxopropanoate + NADH + H+ (R01745, EC 1.1.1.60). Catalysed by 2-hydroxy-3-oxopropionate reductase: NRG857_02410, garR (NRG857_15520), NRG857_21865.
- D-Glycerate <=> 2-Hydroxy-3-oxopropanoate. D-Glycerate + NADP+ <=> 2-Hydroxy-3-oxopropanoate + NADPH + H+ (R01747, EC 1.1.1.60). Catalysed by 2-hydroxy-3-oxopropionate reductase: NRG857_02410, garR, NRG857_21865.
- Chitin <=> N-Acetyl-D-glucosamine. Chitin + H2O <=> N-Acetyl-D-glucosamine + Chitin (R01206, EC 3.2.1.14). Catalysed by bifunctional chitinase/lysozyme: NRG857_16545.
- Chitin <=> Chitobiose. Chitin + H2O <=> Chitobiose + Chitin (R02334, EC 3.2.1.14). Catalysed by bifunctional chitinase/lysozyme: NRG857_16545.
- Chitobiose <=> N-Acetyl-D-glucosamine. Chitobiose + H2O <=> 2 N-Acetyl-D-glucosamine (R00022, EC 3.2.1.52). Catalysed by beta-N-acetylhexosaminidase: NRG857_05340.
- Uroporphyrinogen I <=> Coproporphyrinogen I. Uroporphyrinogen I <=> Coproporphyrinogen I + 4 CO2 (R04972, EC 4.1.1.37). Catalysed by uroporphyrinogen decarboxylase: hemE.
- Heme <=> Heme O. Heme + H2O + trans,trans-Farnesyl diphosphate <=> Heme O + Diphosphate (R07411, EC 2.5.1.141). Catalysed by heme o synthase: NRG857_02015.
- Hydroxyproline <=> L-1-Pyrroline-3-hydroxy-5-carboxylate. Hydroxyproline + NAD+ <=> L-1-Pyrroline-3-hydroxy-5-carboxylate + NADH + H+ (R03291, EC 1.5.1.2). Catalysed by pyrroline-5-carboxylate reductase: NRG857_01800.
- Hydroxyproline <=> L-1-Pyrroline-3-hydroxy-5-carboxylate. Hydroxyproline + NADP+ <=> L-1-Pyrroline-3-hydroxy-5-carboxylate + NADPH + H+ (R03293, EC 1.5.1.2). Catalysed by pyrroline-5-carboxylate reductase: NRG857_01800.
- alpha-D-Ribose 1-phosphate <=> D-Ribose 5-phosphate (R01057, EC 5.4.2.2, 5.4.2.7). Catalysed by phosphoglucomutase: NRG857_03110; phosphopentomutase: NRG857_16730, NRG857_22165.
- UMP <=> UTP. UTP + H2O <=> UMP + Diphosphate (R00662, EC 3.6.1.9, 3.6.1.-). Catalysed by nucleoside triphosphate diphosphatase: mazG; nucleoside triphosphate pyrophosphatase: NRG857_16070; UTP pyrophosphatase: NRG857_15355.
- UMP <=> Uridine. UMP + H2O <=> Uridine + Orthophosphate (R00963, EC 3.1.3.5, 3.1.3.-). Catalysed by 5'-nucleotidase: NRG857_03000; 5'/3'-nucleotidase: surE; pyrimidine 5'-nucleotidase: NRG857_22110; 5'-nucleotidase / UDP-sugar diphosphatase: ushA.
- UMP <=> Uracil. UMP + Diphosphate <=> Uracil + 5-Phospho-alpha-D-ribose 1-diphosphate (R00966, EC 2.4.2.9). Catalysed by uracil phosphoribosyltransferase: upp (NRG857_12410).
- UMP <=> Uridine. UTP + Uridine <=> UDP + UMP (R00967). Catalysed by uridine kinase: NRG857_10505.
- UMP <=> Uridine. GTP + Uridine <=> GDP + UMP (R00968, EC 2.7.1.48). Catalysed by uridine kinase: NRG857_10505.
- UMP <=> Uridine. ITP + Uridine <=> IDP + UMP (R00970). Catalysed by uridine kinase: NRG857_10505.
- UMP <=> Uridine. dGTP + Uridine <=> dGDP + UMP (R01880). Catalysed by uridine kinase: NRG857_10505.
- UMP <=> Uridine. dTTP + Uridine <=> dTDP + UMP (R02097). Catalysed by uridine kinase: NRG857_10505.
- UMP <=> Uridine. dCTP + Uridine <=> dCDP + UMP (R02327). Catalysed by uridine kinase: NRG857_10505.
- UMP <=> Uridine. dUTP + Uridine <=> dUDP + UMP (R02332). Catalysed by uridine kinase: NRG857_10505.
- UMP <=> Uracil. UMP + H2O <=> Uracil + D-Ribose 5-phosphate (R12955, EC 3.2.2.10). Catalysed by pyrimidine/purine-5'-nucleotide nucleosidase: NRG857_13690.
- Riboflavin <=> FMN. FMN + H2O <=> Riboflavin + Orthophosphate (R00548, EC 3.1.3.102, 3.1.3.2). Catalysed by 4-phytase / acid phosphatase: NRG857_04465; acid phosphatase (class B): aphA (NRG857_20300); FMN hydrolase / 5-amino-6-(5-phospho-D-ribitylamino)uracil phosphatase: NRG857_03800; FMN hydrolase / 5-amino-6-(5-phospho-D-ribitylamino)uracil phosphatase: NRG857_18920.
- Thiamin diphosphate <=> Thiamin monophosphate. Thiamin diphosphate + H2O <=> Thiamin monophosphate + Orthophosphate (R00615, EC 3.6.1.-). Catalysed by ribosome biogenesis GTPase / thiamine phosphate phosphatase: NRG857_21165.
- Thiamin diphosphate <=> Thiamin triphosphate. Thiamin diphosphate + ADP <=> Thiamin triphosphate + AMP (R11319, EC 2.7.4.3). Catalysed by adenylate kinase: adk.
- Inositol 1-phosphate <=> myo-Inositol. Inositol 1-phosphate + H2O <=> myo-Inositol + Orthophosphate (R01185, EC 3.1.3.25). Catalysed by myo-inositol-1(or 4)-monophosphatase: NRG857_12605.
- Menaquinone <=> Menaquinol. Menaquinone + H+ + NADH <=> Menaquinol + NAD+ (R02964, EC 1.6.5.2). Catalysed by NAD(P)H dehydrogenase (quinone): NRG857_04870, NRG857_13430; NAD(P)H dehydrogenase (quinone): NRG857_21440.
- 2-Polyprenyl-6-methoxyphenol <=> 2-Polyprenyl-6-methoxy-1,4-benzoquinone. 2-Polyprenyl-6-methoxyphenol + Oxygen <=> 2-Polyprenyl-6-methoxy-1,4-benzoquinone + H2O (R08773, EC 1.14.13.-). Catalysed by 2-octaprenyl-6-methoxyphenol hydroxylase: NRG857_14270.
- 2-Polyprenyl-6-methoxy-1,4-benzoquinone <=> 2-Polyprenyl-3-methyl-6-methoxy-1,4-benzoquinone. 2-Polyprenyl-6-methoxy-1,4-benzoquinone + S-Adenosyl-L-methionine <=> 2-Polyprenyl-3-methyl-6-methoxy-1,4-benzoquinone + S-Adenosyl-L-homocysteine (R08774). Catalysed by demethylmenaquinone methyltransferase / 2-methoxy-6-polyprenyl-1,4-benzoquinol methylase: ubiE.
- 2-Polyprenyl-3-methyl-6-methoxy-1,4-benzoquinone <=> 2-Polyprenyl-3-methyl-5-hydroxy-6-methoxy-1,4-benzoquinone. 2-Polyprenyl-3-methyl-6-methoxy-1,4-benzoquinone + Reduced acceptor + Oxygen <=> 2-Polyprenyl-3-methyl-5-hydroxy-6-methoxy-1,4-benzoquinone + Acceptor + H2O (R08775, EC 1.14.13.-). Catalysed by 3-demethoxyubiquinol 3-hydroxylase: ubiF.
- Links Ubiquinol and Ubiquinone. 2 Ubiquinol + Oxygen + 4 H+ <=> 2 Ubiquinone + 2 H2O + 4 H+ (R11325, EC 7.1.1.7). Catalysed by cytochrome bd ubiquinol oxidase subunit I: NRG857_03260, NRG857_04450; cytochrome bd ubiquinol oxidase subunit II: NRG857_03265, NRG857_04455.
- Links Ubiquinol and Ubiquinone. 2 Ubiquinol + Oxygen + 8 H+ <=> 2 Ubiquinone + 2 H2O + 8 H+ (R11335, EC 7.1.1.3). Catalysed by cytochrome o ubiquinol oxidase subunit II: NRG857_02035; cytochrome o ubiquinol oxidase subunit I: NRG857_02030.
- meso-2,6-Diaminoheptanedioate <=> UDP-N-acetylmuramoyl-L-alanyl-gamma-D-glutamyl-meso-2,6-diaminopimelate. ATP + UDP-N-acetylmuramoyl-L-alanyl-D-glutamate + meso-2,6-Diaminoheptanedioate <=> ADP + Orthophosphate + UDP-N-acetylmuramoyl-L-alanyl-gamma-D-glutamyl-meso-2,6-diaminopimelate (R02788, EC 6.3.2.13). Catalysed by UDP-N-acetylmuramoyl-L-alanyl-D-glutamate--2,6-diaminopimelate ligase: murE (NRG857_00435).
- UDP-N-acetylmuramoyl-L-alanyl-gamma-D-glutamyl-meso-2,6-diaminopimelate <=> UDP-N-acetylmuramoyl-L-alanyl-D-glutamyl-6-carboxy-L-lysyl-D-alanyl-D-alanine. ATP + UDP-N-acetylmuramoyl-L-alanyl-gamma-D-glutamyl-meso-2,6-diaminopimelate + D-Alanyl-D-alanine <=> ADP + Orthophosphate + UDP-N-acetylmuramoyl-L-alanyl-D-glutamyl-6-carboxy-L-lysyl-D-alanyl-D-alanine (R04617, EC 6.3.2.10). Catalysed by UDP-N-acetylmuramoyl-tripeptide--D-alanyl-D-alanine ligase: murF (NRG857_00440).
- UDP-N-acetylmuramoyl-L-alanyl-D-glutamyl-6-carboxy-L-lysyl-D-alanyl-D-alanine <=> Undecaprenyl-diphospho-N-acetylmuramoyl-L-alanyl-D-glutamyl-meso-2,6-diaminopimeloyl-D-alanyl-D-alanine. UDP-N-acetylmuramoyl-L-alanyl-D-glutamyl-6-carboxy-L-lysyl-D-alanyl-D-alanine + di-trans,poly-cis-Undecaprenyl phosphate <=> UMP + Undecaprenyl-diphospho-N-acetylmuramoyl-L-alanyl-D-glutamyl-meso-2,6-diaminopimeloyl-D-alanyl-D-alanine (R05630, EC 2.7.8.13). Catalysed by phospho-N-acetylmuramoyl-pentapeptide-transferase: mraY (NRG857_00445).
- Undecaprenyl-diphospho-N-acetylmuramoyl-L-alanyl-D-glutamyl-meso-2,6-diaminopimeloyl-D-alanyl-D-alanine <=> Undecaprenyl-diphospho-N-acetylmuramoyl-(N-acetylglucosamine)-L-alanyl-D-glutamyl-meso-2,6-diaminopimeloyl-D-alanyl-D-alanine. Undecaprenyl-diphospho-N-acetylmuramoyl-L-alanyl-D-glutamyl-meso-2,6-diaminopimeloyl-D-alanyl-D-alanine + UDP-N-acetyl-alpha-D-glucosamine <=> Undecaprenyl-diphospho-N-acetylmuramoyl-(N-acetylglucosamine)-L-alanyl-D-glutamyl-meso-2,6-diaminopimeloyl-D-alanyl-D-alanine + UDP (R05032, EC 2.4.1.227). Catalysed by UDP-N-acetylglucosamine--N-acetylmuramyl-(pentapeptide) pyrophosphoryl-undecaprenol N-acetylglucosamine transferase: murG (NRG857_00460).
- UDP-glucose <=> D-Glucose 1-phosphate. UDP-glucose + H2O <=> UMP + D-Glucose 1-phosphate (R00287, EC 3.6.1.9). Catalysed by nucleoside triphosphate diphosphatase: mazG.
- Sucrose <=> D-Glucose + D-Fructose. Sucrose + H2O <=> D-Fructose + D-Glucose (R00801, EC 3.2.1.20). Catalysed by alpha-glucosidase: NRG857_01890.
- alpha,alpha-Trehalose <=> D-Glucose. alpha,alpha-Trehalose + H2O <=> 2 D-Glucose (R00010, EC 3.2.1.28). Catalysed by alpha,alpha-trehalase: treA (NRG857_06135), treF (NRG857_17485).
- UDP-glucose <=> alpha,alpha'-Trehalose 6-phosphate. UDP-glucose + alpha-D-Glucose 6-phosphate <=> UDP + alpha,alpha'-Trehalose 6-phosphate (R02737, EC 2.4.1.15). Catalysed by trehalose 6-phosphate synthase: NRG857_09490.
- alpha,alpha'-Trehalose 6-phosphate <=> D-Glucose. H2O + alpha,alpha'-Trehalose 6-phosphate <=> D-Glucose + D-Glucose 6-phosphate (R00837, EC 3.2.1.93). Catalysed by trehalose-6-phosphate hydrolase: NRG857_21565.
- alpha,alpha'-Trehalose 6-phosphate <=> alpha,alpha-Trehalose. alpha,alpha'-Trehalose 6-phosphate + H2O <=> alpha,alpha-Trehalose + Orthophosphate (R02778, EC 3.1.3.12). Catalysed by trehalose 6-phosphate phosphatase: NRG857_09495.
- UDP-glucose <=> Cellulose. UDP-glucose + Cellulose <=> UDP + Cellulose (R02889, EC 2.4.1.12). Catalysed by cellulose synthase (UDP-forming): bcsA (NRG857_17555).
- Cellobiose <=> D-Glucose. Cellobiose + H2O <=> 2 D-Glucose (R00306, EC 3.2.1.21). Catalysed by beta-glucosidase: NRG857_10820.
- Cellodextrin <=> Cellobiose. Cellodextrin + (n-2) H2O <=> (n-2) D-Glucose + Cellobiose (R02887, EC 3.2.1.21). Catalysed by beta-glucosidase: NRG857_10820.
- beta-D-Glucoside <=> D-Glucose. beta-D-Glucoside + H2O <=> D-Glucose + ROH (R03527, EC 3.2.1.21). Catalysed by beta-glucosidase: NRG857_10820.
- D-Glucarate <=> 5-Dehydro-4-deoxy-D-glucarate. D-Glucarate <=> 5-Dehydro-4-deoxy-D-glucarate + H2O (R02752, EC 4.2.1.40). Catalysed by glucarate dehydratase: NRG857_13645.
- 5-Dehydro-4-deoxy-D-glucarate <=> 2-Hydroxy-3-oxopropanoate. 5-Dehydro-4-deoxy-D-glucarate <=> Pyruvate + 2-Hydroxy-3-oxopropanoate (R02754, EC 4.1.2.20). Catalysed by 2-dehydro-3-deoxyglucarate aldolase: NRG857_15525.
- D-Glucarate <=> 2-Dehydro-3-deoxy-D-glucarate. D-Glucarate <=> 2-Dehydro-3-deoxy-D-glucarate + H2O (R08056, EC 4.2.1.40). Catalysed by glucarate dehydratase: NRG857_13645.
- L-Gulonate <=> D-Fructuronate. L-Gulonate + NAD+ <=> D-Fructuronate + NADH + H+ (R10848, EC 1.1.1.380). Catalysed by L-gulonate 5-dehydrogenase: NRG857_07910.
- 3-Dehydro-L-gulonate <=> (4R,5S)-4,5,6-Trihydroxy-2,3-dioxohexanoate. 3-Dehydro-L-gulonate + NAD+ <=> (4R,5S)-4,5,6-Trihydroxy-2,3-dioxohexanoate + NADH + H+ (R02637, EC 1.1.1.130). Catalysed by 3-dehydro-L-gulonate 2-dehydrogenase: NRG857_17800.
- 3-Dehydro-L-gulonate <=> (4R,5S)-4,5,6-Trihydroxy-2,3-dioxohexanoate. 3-Dehydro-L-gulonate + NADP+ <=> (4R,5S)-4,5,6-Trihydroxy-2,3-dioxohexanoate + NADPH + H+ (R02639, EC 1.1.1.130). Catalysed by 3-dehydro-L-gulonate 2-dehydrogenase: NRG857_17800.
- 3-Dehydro-L-gulonate <=> 3-Dehydro-L-gulonate 6-phosphate. 3-Dehydro-L-gulonate + ATP <=> 3-Dehydro-L-gulonate 6-phosphate + ADP (R07127, EC 2.7.1.53). Catalysed by L-xylulokinase: NRG857_17830.
- L-Xylulose <=> L-Xylulose 5-phosphate. ATP + L-Xylulose <=> ADP + L-Xylulose 5-phosphate (R01901, EC 2.7.1.53). Catalysed by L-xylulokinase: NRG857_17830.
- L-Xylulose <=> L-Xylulose 1-phosphate. ATP + L-Xylulose <=> ADP + L-Xylulose 1-phosphate (R01902, EC 2.7.1.5). Catalysed by rhamnulokinase: rhaB (NRG857_19485).
- L-Xylulose 1-phosphate <=> Glycolaldehyde. L-Xylulose 1-phosphate <=> Glycerone phosphate + Glycolaldehyde (R01785, EC 4.1.2.19). Catalysed by rhamnulose-1-phosphate aldolase: NRG857_19475.
- L-Arabinose <=> L-Ribulose (R01761, EC 5.3.1.4). Catalysed by L-arabinose isomerase: NRG857_00320.
- O-Succinyl-L-homoserine <=> 2-Oxobutanoate. O-Succinyl-L-homoserine + H2O <=> 2-Oxobutanoate + Succinate + Ammonia (R00999, EC 2.5.1.48). Catalysed by cystathionine gamma-synthase: NRG857_19665.
- O-Succinyl-L-homoserine <=> L-Homocysteine. O-Succinyl-L-homoserine + Hydrogen sulfide <=> L-Homocysteine + Succinate (R01288, EC 2.5.1.48). Catalysed by cystathionine gamma-synthase: NRG857_19665.
- 3-Hydroxyanthranilate <=> Cinnavalininate. 2 3-Hydroxyanthranilate + 4 Oxygen <=> Cinnavalininate + 2 Superoxide + 2 Hydrogen peroxide + 2 H+ (R02670, EC 1.11.1.21, 1.11.1.6). Catalysed by catalase: katE (NRG857_08675); catalase-peroxidase: NRG857_19700.
- Nicotinate D-ribonucleotide <=> Nicotinate. Nicotinate D-ribonucleotide + Diphosphate + ADP + Orthophosphate <=> Nicotinate + 5-Phospho-alpha-D-ribose 1-diphosphate + ATP + H2O + H+ (R01724, EC 6.3.4.21). Catalysed by nicotinate phosphoribosyltransferase: NRG857_04255.
- Nicotinate <=> Nicotinamide. Nicotinamide + H2O <=> Nicotinate + Ammonia (R01268, EC 3.5.1.19). Catalysed by nicotinamidase/pyrazinamidase: NRG857_08855.
- Nicotinate D-ribonucleotide <=> Deamino-NAD+. Deamino-NAD+ + H2O <=> AMP + Nicotinate D-ribonucleotide (R03004, EC 3.6.1.22, 3.6.1.9). Catalysed by NAD+ diphosphatase: nudC (NRG857_19940); nucleoside triphosphate diphosphatase: mazG.
- Nicotinate D-ribonucleotide <=> Nicotinate D-ribonucleoside. Nicotinate D-ribonucleotide + H2O <=> Nicotinate D-ribonucleoside + Orthophosphate (R03346, EC 3.1.3.5). Catalysed by 5'-nucleotidase: NRG857_03000; 5'/3'-nucleotidase: surE; 5'-nucleotidase / UDP-sugar diphosphatase: ushA.
- Nicotinate D-ribonucleoside <=> Nicotinate. Nicotinate D-ribonucleoside + Orthophosphate <=> Nicotinate + alpha-D-Ribose 1-phosphate + H+ (R02295, EC 2.4.2.1). Catalysed by purine-nucleoside phosphorylase: NRG857_12065; purine-nucleoside phosphorylase: deoD.
- NAD+ <=> NADP+. ATP + NAD+ <=> ADP + NADP+ (R00104, EC 2.7.1.23). Catalysed by NAD+ kinase: ppnK (NRG857_12985).
- NAD+ <=> NADP+. NADPH + NAD+ <=> NADP+ + NADH (R00112, EC 1.6.1.1). Catalysed by NAD(P) transhydrogenase: NRG857_19805.
- NAD+ <=> Nicotinamide. NAD+ + Histone N6-acetyl-L-lysine + H2O <=> Nicotinamide + Histone-L-lysine + O-Acetyl-ADP-ribose + H+ (R10633, EC 2.3.1.286). Catalysed by NAD-dependent protein deacetylase/lipoamidase: NRG857_05405.
- NAD+ <=> Nicotinamide. NAD+ + Protein N6-acetyl-L-lysine + H2O <=> Nicotinamide + Protein lysine + O-Acetyl-ADP-ribose + H+ (R10634, EC 2.3.1.286). Catalysed by NAD-dependent protein deacetylase/lipoamidase: NRG857_05405.
- NAD+ <=> NADP+. NADPH + NAD+ + H+ <=> NADP+ + NADH + H+ (R13176, EC 7.1.1.1). Catalysed by proton-translocating NAD(P)+ transhydrogenase subunit alpha: pntA (NRG857_08030); proton-translocating NAD(P)+ transhydrogenase subunit beta: pntB (NRG857_08025).
- dGDP <=> dGTP. dGTP + Pyruvate <=> dGDP + Phosphoenolpyruvate (R01858, EC 2.7.1.40). Catalysed by pyruvate kinase: NRG857_08395, NRG857_09295.
- dGDP <=> dGMP. ATP + dGMP <=> ADP + dGDP (R02090, EC 2.7.4.8). Catalysed by guanylate kinase: gmk.
- dCDP <=> dCMP. ATP + dCMP <=> ADP + dCDP (R01665, EC 2.7.4.25). Catalysed by CMP/dCMP kinase: cmk.
- 2-(alpha-D-Mannosyl)-3-phosphoglycerate <=> 2-O-(alpha-D-Mannosyl)-D-glycerate. 2-(alpha-D-Mannosyl)-3-phosphoglycerate + H2O <=> 2-O-(alpha-D-Mannosyl)-D-glycerate + Orthophosphate (R05790, EC 3.1.3.70). Catalysed by mannosyl-3-phosphoglycerate phosphatase: NRG857_09765.
- L-Galactonate <=> D-Tagaturonate. L-Galactonate + NAD+ <=> D-Tagaturonate + NADH + H+ (R12146, EC 1.1.1.414). Catalysed by L-galactonate 5-dehydrogenase: NRG857_22035.
- L-Alanine <=> D-Alanine (R00401, EC 5.1.1.1). Catalysed by alanine racemase: dadX (NRG857_06075), alr (NRG857_20245).
- Formate <=> CO2. Formate + NAD+ <=> H+ + CO2 + NADH (R00519, EC 1.17.1.9). Catalysed by formate dehydrogenase major subunit: NRG857_19440, NRG857_19445; formate dehydrogenase iron-sulfur subunit: NRG857_19435; formate dehydrogenase subunit gamma: NRG857_19430.
- Formyl-CoA <=> Oxalyl-CoA. Oxalyl-CoA <=> Formyl-CoA + CO2 (R01908, EC 4.1.1.8). Catalysed by oxalyl-CoA decarboxylase: NRG857_11925.
- Formyl-CoA + Oxalate <=> Oxalyl-CoA + Formate. Formyl-CoA + Oxalate <=> Formate + Oxalyl-CoA (R07290, EC 2.8.3.16). Catalysed by formyl-CoA transferase: NRG857_11930.
- L-Citrulline <=> L-Arginine. L-Arginine + H2O <=> L-Citrulline + Ammonia (R00552, EC 3.5.3.6). Catalysed by arginine deiminase: NRG857_21625.
- L-Arginine <=> D-Arginine (R00567, EC 5.1.1.10). Catalysed by amino-acid racemase: NRG857_14030.
- Indole <=> L-Tryptophan. L-Tryptophan + H2O <=> Indole + Pyruvate + Ammonia (R00673, EC 4.1.99.1). Catalysed by tryptophanase: tnaA (NRG857_18470).
- Indole <=> L-Tryptophan. L-Serine + Indole <=> L-Tryptophan + H2O (R00674, EC 4.2.1.20). Catalysed by tryptophan synthase alpha chain: trpA; tryptophan synthase beta chain: NRG857_06475.
- 3-Dehydroshikimate <=> Shikimate. Shikimate + NAD+ <=> 3-Dehydroshikimate + NADH + H+ (R06847, EC 1.1.1.282). Catalysed by quinate/shikimate dehydrogenase: NRG857_08475.
- Pyridoxal phosphate <=> Pyridoxamine phosphate. Pyridoxamine phosphate + H2O + Oxygen <=> Pyridoxal phosphate + Ammonia + Hydrogen peroxide (R00277, EC 1.4.3.5). Catalysed by pyridoxamine 5'-phosphate oxidase: NRG857_08210.
- Pyridoxamine phosphate <=> Pyridoxamine. ATP + Pyridoxamine <=> ADP + Pyridoxamine phosphate (R02493, EC 2.7.1.35). Catalysed by pyridoxine kinase: NRG857_08200, pdxK.
- D-Glucono-1,5-lactone <=> D-Glucose. D-Glucose + Ubiquinone <=> D-Glucono-1,5-lactone + Ubiquinol (R06620, EC 1.1.5.2). Catalysed by quinoprotein glucose dehydrogenase: NRG857_00645.
- D-Gluconic acid <=> 6-Phospho-D-gluconate. ATP + D-Gluconic acid <=> ADP + 6-Phospho-D-gluconate (R01737, EC 2.7.1.12). Catalysed by gluconokinase: gntK (NRG857_17050), idnK (NRG857_21705).
- 2-Dehydro-3-deoxy-D-gluconate <=> (4S)-4,6-Dihydroxy-2,5-dioxohexanoate. 2-Dehydro-3-deoxy-D-gluconate + NAD+ <=> (4S)-4,6-Dihydroxy-2,5-dioxohexanoate + NADH + H+ (R01542, EC 1.1.1.127). Catalysed by 2-dehydro-3-deoxy-D-gluconate 5-dehydrogenase: NRG857_14040.
- O-Phospho-L-serine <=> L-Cysteine. O-Phospho-L-serine + Hydrogen sulfide <=> L-Cysteine + Orthophosphate (R07274, EC 2.5.1.47). Catalysed by cysteine synthase: NRG857_12105.
- Thiamine <=> Thiamin monophosphate. ATP + Thiamine <=> ADP + Thiamin monophosphate (R02134, EC 2.7.1.89). Catalysed by thiamine kinase: thiK (NRG857_05335).
- Thymine <=> Thymidine. Thymidine + Orthophosphate <=> Thymine + 2-Deoxy-D-ribose 1-phosphate (R01570, EC 2.4.2.2, 2.4.2.4). Catalysed by thymidine phosphorylase: deoA (NRG857_22160); purine/pyrimidine-nucleoside phosphorylase: NRG857_01825.
- Thymidine <=> dTMP. ATP + Thymidine <=> ADP + dTMP (R01567, EC 2.7.1.21). Catalysed by thymidine kinase: NRG857_06360.
- dTTP <=> dTMP. dTTP + H2O <=> dTMP + Diphosphate (R11323, EC 3.6.1.9, 3.6.1.-). Catalysed by nucleoside triphosphate diphosphatase: mazG; nucleoside triphosphate pyrophosphatase: NRG857_16070.
- dTMP <=> Thymine. dTMP + H2O <=> Thymine + 2-Deoxy-D-ribose 1-phosphate (R12956, EC 3.2.2.10). Catalysed by pyrimidine/purine-5'-nucleotide nucleosidase: NRG857_13690.
- Thymidine <=> dTMP. dTMP + H2O <=> Thymidine + Orthophosphate (R01569, EC 3.1.3.5, 3.1.3.89, 3.1.3.-). Catalysed by 5'-nucleotidase: NRG857_03000; 5'/3'-nucleotidase: surE; 5'-deoxynucleotidase: NRG857_11600; pyrimidine 5'-nucleotidase: NRG857_22110; 5'-nucleotidase / UDP-sugar diphosphatase: ushA.
- 7,8-Diaminononanoate <=> 8-Amino-7-(carboxyamino)nonanoate. 7,8-Diaminononanoate + CO2 <=> 8-Amino-7-(carboxyamino)nonanoate (R12933, EC 6.3.3.3). Catalysed by dethiobiotin synthetase: bioD, NRG857_07980.
- 3-Hydroxypimeloyl-CoA <=> 3-Oxopimeloyl-CoA. 3-Hydroxypimeloyl-CoA + NAD+ <=> 3-Oxopimeloyl-CoA + NADH + H+ (R05305, EC 1.1.1.35). Catalysed by 3-hydroxyacyl-CoA dehydrogenase / enoyl-CoA hydratase / 3-hydroxybutyryl-CoA epimerase: fadJ; 3-hydroxyacyl-CoA dehydrogenase / enoyl-CoA hydratase / 3-hydroxybutyryl-CoA epimerase / enoyl-CoA isomerase: fadB.
- 3-Oxopimeloyl-CoA <=> Glutaryl-CoA. 3-Oxopimeloyl-CoA + CoA <=> Glutaryl-CoA + Acetyl-CoA (R05586, EC 2.3.1.16). Catalysed by acetyl-CoA acyltransferase: fadI, fadA.
- Biotin <=> Biotinyl-5'-AMP. ATP + Biotin <=> Diphosphate + Biotinyl-5'-AMP (R01074, EC 6.3.4.15). Catalysed by BirA family transcriptional regulator, biotin operon repressor / biotin---[acetyl-CoA-carboxylase] ligase: NRG857_19850.
- Biotinyl-5'-AMP <=> Holo-[carboxylase]. Biotinyl-5'-AMP + Apo-[carboxylase] <=> AMP + Holo-[carboxylase] (R05145, EC 6.3.4.15). Catalysed by BirA family transcriptional regulator, biotin operon repressor / biotin---[acetyl-CoA-carboxylase] ligase: NRG857_19850.
- Allantoate <=> (S)-Ureidoglycine. Allantoate + H2O <=> (S)-Ureidoglycine + Ammonia + CO2 (R02423, EC 3.5.3.9). Catalysed by allantoate deiminase: NRG857_02440.
- (S)-Ureidoglycine <=> (S)-Ureidoglycolate. (S)-Ureidoglycine + H2O <=> (S)-Ureidoglycolate + Ammonia (R05554, EC 3.5.3.26). Catalysed by (S)-ureidoglycine aminohydrolase: NRG857_02435.
- (S)-Ureidoglycolate <=> Urea. (S)-Ureidoglycolate <=> Glyoxylate + Urea (R00776, EC 4.3.2.3). Catalysed by ureidoglycolate lyase: NRG857_02390.
- HCO3- <=> CO2. HCO3- + H+ <=> CO2 + H2O (R10092, EC 4.2.1.1). Catalysed by carbonic anhydrase: NRG857_00655.
- (S)-Ureidoglycolate <=> Oxalureate. (S)-Ureidoglycolate + NAD+ <=> Oxalureate + NADH + H+ (R02935, EC 1.1.1.350). Catalysed by ureidoglycolate dehydrogenase (NAD+): NRG857_02445.
- (S)-Ureidoglycolate <=> Oxalureate. (S)-Ureidoglycolate + NADP+ <=> Oxalureate + NADPH + H+ (R02936, EC 1.1.1.154). Catalysed by ureidoglycolate dehydrogenase (NAD+): NRG857_02445.
- Starch <=> Dextrin. Starch <=> Dextrin + Maltose (R02112, EC 3.2.1.1). Catalysed by alpha-amylase: NRG857_09625, malS (NRG857_17780).
- Maltodextrin <=> Maltose. Maltodextrin + H2O <=> Maltose (R11262, EC 3.2.1.1). Catalysed by alpha-amylase: NRG857_09625, malS.
- Maltose <=> D-Glucose. Maltose + H2O <=> 2 D-Glucose (R00028, EC 3.2.1.20). Catalysed by alpha-glucosidase: NRG857_01890.
- Maltose <=> D-Glucose. Amylose + n D-Glucose <=> n Maltose (R05196, EC 2.4.1.25). Catalysed by 4-alpha-glucanotransferase: malQ.
- Tetrahydrobiopterin <=> 7,8-Dihydrobiopterin. Tetrahydrobiopterin + NADP+ <=> 7,8-Dihydrobiopterin + NADPH + H+ (R11765, EC 1.5.1.3). Catalysed by dihydrofolate reductase: folA.
- O-Acetyl-L-serine <=> S-Sulfo-L-cysteine. O-Acetyl-L-serine + Thiosulfate <=> S-Sulfo-L-cysteine + Acetate (R03132, EC 2.5.1.144). Catalysed by S-sulfo-L-cysteine synthase (O-acetyl-L-serine-dependent): cysM (NRG857_12135).
- Naringenin <=> Naringenin 7-O-beta-D-glucoside. Naringenin 7-O-beta-D-glucoside + H2O <=> Naringenin + beta-D-Glucose (R13081, EC 3.2.1.21). Catalysed by beta-glucosidase: NRG857_10820.
- N-Acetylneuraminate <=> N-Acetyl-D-mannosamine. N-Acetylneuraminate <=> N-Acetyl-D-mannosamine + Pyruvate (R01811, EC 4.1.3.3). Catalysed by N-acetylneuraminate lyase: NRG857_15965.
- (S)-4-Hydroxymandelonitrile <=> Dhurrin. Dhurrin + H2O <=> (S)-4-Hydroxymandelonitrile + beta-D-Glucose (R10035, EC 3.2.1.21). Catalysed by beta-glucosidase: NRG857_10820.
